Fatty acid synthesis in an organism or community that the file does not name
Subsystem of 230_or_mb1_mdr_rdr_dp_mb2_lib_bz_fix (JorgeAEP/JorgeEspejel_MasterThesis), a genome-scale metabolic model of an organism or community that the file does not name. It holds 3 reactions and 5 genes.
The model file names no subsystems; reactions are grouped by the subsystem or pathway that their identifiers have in BiGG, VMH, KEGG or MetaCyc, so a group may be only a fragment of its pathway.

- Acetyl-CoA + 23 H+ + 8 Malonyl CoA + 16 NADPH => 8 CO2 + 9 CoA + 7 H2O + 16 NADP+ + Octadecanoate (n-C18:0) in the cytosol. B-ketoacyl synthetase (octadecanoate) (EC 2.3.1.41), encoded by (OLAFBI_00591 and OLAFBI_02346 and OLAFBI_03175 and OLAFBI_03804) or (OLAFBI_00591 and OLAFBI_03175 and OLAFBI_03804 and OLAFBI_04685).
- Acetyl-CoA + 22 H+ + 8 Malonyl CoA + 15 NADPH => 8 CO2 + 9 CoA + 7 H2O + 15 NADP+ + Octadecenoate (n-C18:1) in the cytosol. B-ketoacyl synthetase (n-C18:1), encoded by (OLAFBI_00591 and OLAFBI_02346 and OLAFBI_03175 and OLAFBI_03804) or (OLAFBI_00591 and OLAFBI_03175 and OLAFBI_03804 and OLAFBI_04685).
- Acetyl-CoA + 19 H+ + 7 Malonyl CoA + 13 NADPH => 7 CO2 + 8 CoA + 6 H2O + Hexadecenoate (n-C16:1) + 13 NADP+ in the cytosol. B-ketoacyl synthetase (n-C16:1), encoded by (OLAFBI_00591 and OLAFBI_02346 and OLAFBI_03175 and OLAFBI_03804) or (OLAFBI_00591 and OLAFBI_03175 and OLAFBI_03804 and OLAFBI_04685).